Lactobacillus composti DSM 18527 = JCM 14202 (Tjmoutinho/Lactobacillus): Nicotinate and nicotinamide metabolism
Organism: Agrilactobacillus composti DSM 18527 = JCM 14202
13 reactions and 15 genes.
The model file names no subsystems; reactions are grouped by the subsystem or pathway that their identifiers have in BiGG, VMH, KEGG or MetaCyc, so a group may be only a fragment of its pathway.

reaction | equation | compartment | EC | gene rule | PMID
rxn01646_c: N-Ribosylnicotinamide:orthophosphate ribosyltransferase | Phosphate + N-Ribosylnicotinamide <=> H+ + Nicotinamide + Ribose 1-phosphate | cytosol | 2.4.2.1 | 1423734_._3_._peg_._116 | -
rxn00938_c: Nicotinamide amidohydrolase | H2O + Nicotinamide => NH3 + Niacin | cytosol | 3.5.1.19, 3.5.1.4 | 1423734_._3_._peg_._493 | -
rxn01647_c: Nicotinate D-ribonucleoside:orthophosphate ribosyltransferase | Phosphate + Nicotinate D-ribonucleoside <=> H+ + Niacin + Ribose 1-phosphate | cytosol | 2.4.2.1 | 1423734_._3_._peg_._116 | -
rxn01265_c: Nicotinate D-ribonucleotide:diphosphate phosphoribosyltransferase | PPi + Nicotinate ribonucleotide <=> PRPP + Niacin | cytosol | 2.4.2.11 | 1423734_._3_._peg_._1716 or 1423734_._3_._peg_._1925 | -
rxn02402_c: Nicotinate-nucleotide:pyrophosphate phosphoribosyltransferase (carboxylating) | H+ + PRPP + Quinolinate => CO2 + PPi + Nicotinate ribonucleotide | cytosol | 2.4.2.19 | 1423734_._3_._peg_._1718 or 1423734_._3_._peg_._55 | -
rxn02155_c: ATP:nicotinamide-nucleotide adenylyltransferase | ATP + Nicotinate ribonucleotide <=> PPi + Deamido-NAD | cytosol | 2.7.7.1, 2.7.7.18 | 1423734_._3_._peg_._826 or 1423734_._3_._peg_._826 | -
rxn00138_c: deamido-NAD+:ammonia ligase (AMP-forming) | ATP + NH3 + Deamido-NAD => NAD + PPi + AMP + 2 H+ | cytosol | 6.3.1.5, 6.3.5.1 | 1423734_._3_._peg_._1924 | -
rxn00083_c: NADPH:NAD+ oxidoreductase (B-specific) | NAD + NADPH <=> NADH + NADP | cytosol | 1.6.1.1, 1.6.1.2, 1.6.1.3 | (1423734_._3_._peg_._3235 or 1423734_._3_._peg_._3236) or 1423734_._3_._peg_._3237 | -
rxn01671_c: ATP:N-ribosylnicotinamide 5'-phosphotransferase | ATP + N-Ribosylnicotinamide <=> ADP + H+ + Nicotinamide ribonucleotide | cytosol | 2.7.1.22 | 1423734_._3_._peg_._2278 | -
rxn00105_c: ATP:nicotinamide-nucleotide adenylyltransferase | ATP + Nicotinamide ribonucleotide <=> NAD + PPi | cytosol | 2.7.7.1, 2.7.7.18 | 1423734_._3_._peg_._826 | -
rxn00077_c: ATP:NAD+ 2'-phosphotransferase | ATP + NAD <=> NADP + ADP + H+ | cytosol | 2.7.1.23 | 1423734_._3_._peg_._1130 | -
rxn00338_c: L-aspartate:oxygen oxidoreductase | O2 + L-Aspartate => H2O2 + H+ + Iminoaspartate | cytosol | 1.4.3.16 | 1423734_._3_._peg_._1717 | -
rxn02988_c: glycerone phosphate:iminosuccinate alkyltransferase (cyclizing) | Glycerone-phosphate + Iminoaspartate => 2 H2O + Phosphate + Quinolinate | cytosol | 2.5.1.72 | 1423734_._3_._peg_._1719 | -